One subsystem of AGORA2 Staphylococcus aureus subsp aureus 21283, a genome-scale metabolic model of Staphylococcus aureus subsp aureus 21283, version 2.01: 7 reactions and 8 genes.

1. 1-pyrroline-5-carboxylate dehydrogenase, EC 1.5.1.12
   1-Pyrroline-5-carboxylate + 2 Water + Nicotinamide adenine dinucleotide → L-glutamate + proton + Nicotinamide adenine dinucleotide - reduced  (cytosol)
   Genes: SA21283_RS11470

2. Glutamine Synthetase, EC 6.3.1.2
   ATP + L-glutamate + Ammonium → ADP + L-glutamine + proton + hydrogenphosphate  (cytosol)
   Genes: 904754.3.1330_18.peg

3. L-Glutamate:NADP+ oxidoreductase (transaminating), EC 1.4.1.13
   2 L-glutamate + Nicotinamide adenine dinucleotide phosphate ⇌ 2-Oxoglutarate + L-glutamine + proton + Nicotinamide adenine dinucleotide phosphate - reduced  (cytosol)
   Genes: SA21283_RS04760 and SA21283_RS04755

4. D-alanine transaminase, EC 2.6.1.21
   2-Oxoglutarate + D-alanine ⇌ D-Glutamate + Pyruvate  (cytosol)
   Genes: SA21283_RS07870

5. glutamate racemase, EC 5.1.1.3
   D-Glutamate ⇌ L-glutamate  (cytosol)
   Genes: 904754.3.1534.peg

6. glutamate synthase (NADH2), EC 1.4.1.13
   2-Oxoglutarate + L-glutamine + proton + Nicotinamide adenine dinucleotide - reduced → 2 L-glutamate + Nicotinamide adenine dinucleotide  (cytosol)
   Genes: 904754.3.260_2.peg or 904754.3.261_1.peg

7. 1-pyrroline-5-carboxylate dehydrogenase, EC 1.5.1.12
   L-Glutamate 5-semialdehyde + Water + Nicotinamide adenine dinucleotide → L-glutamate + 2 proton + Nicotinamide adenine dinucleotide - reduced  (cytosol)
   Genes: SA21283_RS11470

Subsystem: Glutamate metabolism